Fluorobenzoate degradation in Bacteroides ovatus
Subsystem of 28116.7 (emmamglass/PATHGENN), a genome-scale metabolic model of Bacteroides ovatus. It holds 3 reactions and 6 genes.
The model file names no subsystems; reactions are grouped by the subsystem or pathway that their identifiers have in BiGG, VMH, KEGG or MetaCyc, so a group may be only a fragment of its pathway.
The model names genes by KEGG entries, such as thc:TCCBUS3UF1_17280. These are probably homologs, not this organism's own genes.

1. 5-fluoromuconolactone lactonohydrolase (rxn07908_c), EC 3.1.1.45
   5-Fluoromuconolactone + H2O <=> F- + 2 H+ + Maleylacetate  (cytosol)
   Genes: thc:TCCBUS3UF1_17280 or lgl:AO203_08880 or dpg:DESPIGER_0862 or mzi:HWN40_06365 or llu:AKJ09_01258

2. 4-fluoromuconolactone lactonohydrolase (rxn07909_c), EC 3.1.1.45
   4-Fluoromuconolactone + H2O <=> 2 H+ + F- + Maleylacetate  (cytosol)
   Genes: thc:TCCBUS3UF1_17280 or lgl:AO203_08880 or dpg:DESPIGER_0862 or mzi:HWN40_06365 or llu:AKJ09_01258

3. 4-fluoromuconolactone lyase (decyclizing) (rxn07904_c), EC 5.5.1.1
   4-Fluoromuconolactone => 3-Fluoro-cis,cis-muconate + H+  (cytosol)
   Genes: rha:RHA1_ro02372